Cardiolipin Biosynthesis CL(10:0/i-12:0/20:0/25:0) (SMP0180305, PW181997)

Organism: Homo sapiens
Category: Metabolic

Description:
Cardiolipin (CL) is an important component of the inner mitochondrial membrane where it constitutes about 20% of the total lipid composition. It is essential for the optimal function of numerous enzymes that are involved in mitochondrial energy metabolism (Wikipedia). Cardiolipin biosynthesis occurs mainly in the mitochondria, but there also exists an alternative synthesis route for CDP-diacylglycerol that takes place in the endoplasmic reticulum. This second route may supplement this pathway. All membrane-localized enzymes are coloured dark green in the image. First, dihydroxyacetone phosphate (or glycerone phosphate) from glycolysis is used by the cytosolic enzyme glycerol-3-phosphate dehydrogenase [NAD(+)] to synthesize sn-glycerol 3-phosphate. Second, the mitochondrial outer membrane enzyme glycerol-3-phosphate acyltransferase esterifies an acyl-group to the sn-1 position of sn-glycerol 3-phosphate to form 1-acyl-sn-glycerol 3-phosphate (lysophosphatidic acid or LPA). Third, the enzyme 1-acyl-sn-glycerol-3-phosphate acyltransferase converts LPA into phosphatidic acid (PA or 1,2-diacyl-sn-glycerol 3-phosphate) by esterifying an acyl-group to the sn-2 position of the glycerol backbone. PA is then transferred to the inner mitochondrial membrane to continue cardiolipin synthesis. Fourth, magnesium-dependent phosphatidate cytidylyltransferase catalyzes the conversion of PA into CDP-diacylglycerol. Fifth, CDP-diacylglycerol--glycerol-3-phosphate 3-phosphatidyltransferase synthesizes phosphatidylglycerophosphate (PGP). Sixth, phosphatidylglycerophosphatase and protein-tyrosine phosphatase dephosphorylates PGP to form phosphatidylglycerol (PG). Last, cardiolipin synthase catalyzes the synthesis of cardiolipin by transferring a phosphatidyl group from a second CDP-diacylglycerol to PG. It requires a divalent metal cation cofactor.

Reactions among these elements:
1. Dihydroxyacetone phosphate + NADH => Glycerol 3-phosphate + NAD; catalyst: Glycerol-3-phosphate dehydrogenase [NAD(+)], cytoplasmic (GPD1)
2. Decanoyl-CoA + Glycerol 3-phosphate => Coenzyme A + LysoPA(10:0/0:0); catalyst: Glycerol-3-phosphate acyltransferase (GPAM), glycerol-3-phosphate acyltransferase
3. LysoPA(10:0/0:0) + Isododecanoyl-CoA => Coenzyme A + PA(10:0/i-12:0); catalyst: 1-Acyl-sn-glycerol-3-phosphate acyltransferase epsilon

Proteins:
Glycerol-3-phosphate dehydrogenase [NAD(+)], cytoplasmic (GPD1, P21695); 1-Acyl-sn-glycerol-3-phosphate acyltransferase epsilon (AGPAT5, Q9NUQ2); Phosphatidate cytidylyltransferase 2 (CDS2, O95674); CDP-diacylglycerol--glycerol-3-phosphate 3-phosphatidyltransferase, mitochondrial (PGS1, Q32NB8); Phosphatidylglycerophosphatase and protein-tyrosine phosphatase 1 (PTPMT1, Q8WUK0); Cardiolipin synthase (CRLS1, Q9UJA2); Glycerol-3-phosphate acyltransferase

Genes in the diagram:
GPAM

Metabolites:
CDP-DG(20:0/25:0); Coenzyme A; Cytidine monophosphate; Cytidine triphosphate; Decanoyl-CoA; Dihydroxyacetone phosphate; Glycerol 3-phosphate; Hydrogen Ion; Isododecanoyl-CoA; LysoPA(10:0/0:0); NAD; NADH; PA(10:0/i-12:0); PG(16:0/16:0); Phosphate; Pyrophosphate; Water

References:
PMID 16678169, PMID 21173190, PMID 22409430, PMID 18238778, PMID 16460752, PMID 24549054, PMID 7772607, PMID 14702039, PMID 17974005